Vitamin B6 metabolism in Streptobacillus moniliformis DSM 12112
Subsystem of 519441.6 (emmamglass/Bacterial_Pathogens_GENRE_Database), a genome-scale metabolic model of Streptobacillus moniliformis DSM 12112. It holds 3 reactions and 3 genes.
The model file names no subsystems; reactions are grouped by the subsystem or pathway that their identifiers have in BiGG, VMH, KEGG or MetaCyc, so a group may be only a fragment of its pathway.
Identifiers like amt:Amet_3702 are KEGG genes, often of other species, which seem to stand in for this genome's matching genes.

reaction | equation | compartment | EC | gene rule | PMID
O-Phospho-4-hydroxy-L-threonine phospho-lyase (adding water) | 4-(Phosphonooxy)-threonine + H2O -> 4-Hydroxy-L-threonine + Phosphate | cytosol | 4.2.3.1 | amt:Amet_3702 | -
R07456 | Pyridoxal phosphate + L-Glutamate -> L-Glutamine + Glyceraldehyde3-phosphate + D-Ribulose5-phosphate | cytosol | - | smf:Smon_0960 or smf:Smon_0959 | -
Atp:Pyridoxine 5'-Phosphotransferase | Pyridoxol + ATP <-> Pyridoxine phosphate + ADP + H+ | cytosol | 2.7.1.-, 2.7.1.35 | - | -